Path2Models BMID000000140403: Arginine and proline metabolism
Organism: Clostridium sp. BNL1100
44 reactions and 58 genes.
The model assigns no subsystems; reactions are grouped by the KEGG pathway of their KEGG reaction, so a group may be only a fragment of its pathway. Arrows are two-way because the pipeline did not curate directions.

- H(+) + L-glutamine zwitterion + ADP + phosphate <=> NH4(+) + ATP + L-glutamate in the intracellular. L-Glutamate:ammonia ligase (ADP-forming) (EC 6.3.1.2), encoded by Clo1100_0792 or Clo1100_0801 or Clo1100_1596 or MetaCyc_GJVM_790_MONOMER or MetaCyc_GJVM_799_MONOMER or MetaCyc_GJVM_1594_MONOMER.
- H2O + NADP(+) + L-glutamate <=> H(+) + NH4(+) + 2-oxoglutarate + NADPH in the intracellular. L-Glutamate:NADP+ oxidoreductase (deaminating) (EC 1.4.1.13, 1.4.1.2, 1.4.1.3, 1.4.1.4), encoded by Clo1100_0809 or Clo1100_0657 or Clo1100_2310 or MetaCyc_GJVM_807_MONOMER or MetaCyc_GJVM_656_MONOMER or MetaCyc_GJVM_794_MONOMER or MetaCyc_GJVM_795_MONOMER or MetaCyc_GJVM_798_MONOMER.
- 2-oxoglutarate + N(2)-acetyl-L-ornithine zwitterion <=> 2-acetamido-5-oxopentanoate + L-glutamate in the intracellular. N2-Acetyl-L-ornithine:2-oxoglutarate aminotransferase (EC 2.6.1.11), encoded by Clo1100_3681 or MetaCyc_GJVM_2146_MONOMER or MetaCyc_GJVM_3677_MONOMER.
- H(+) + N-acetyl-L-gamma-glutamyl phosphate(3-) + NADPH <=> 2-acetamido-5-oxopentanoate + NADP(+) + phosphate in the intracellular. N-acetyl-L-glutamate-5-semialdehyde:NADP+ 5-oxidoreductase (phosphrylating) (EC 1.2.1.38), encoded by Clo1100_3679 or MetaCyc_GJVM_3675_MONOMER.
- 2 H(+) + (S)-1-pyrroline-5-carboxylate + NADPH <=> L-proline + NADP(+) in the intracellular. L-Proline:NADP+ 5-oxidoreductase (EC 1.5.1.2), encoded by Clo1100_2076 or MetaCyc_GJVM_2074_MONOMER.
- H(+) + H(+) + NADPH + 1-pyrroline-3-hydroxy-5-carboxylate <=> NADP(+) + trans-4-hydroxy-L-proline zwitterion in the intracellular. trans-4-Hydroxy-L-proline:NADP+ 5-oxidoreductase (EC 1.5.1.12, 1.5.1.2), encoded by Clo1100_2076.
- H(+) + H(+) + NADH(2-) + 1-pyrroline-3-hydroxy-5-carboxylate <=> NAD(+) + trans-4-hydroxy-L-proline zwitterion in the intracellular. trans-4-Hydroxy-L-proline:NAD+ 5-oxidoreductase (EC 1.5.1.12, 1.5.1.2), encoded by Clo1100_2076.
- H(+) + FADH2 + 1-pyrroline-3-hydroxy-5-carboxylate <=> trans-4-hydroxy-L-proline zwitterion + FAD in the intracellular. trans-4-Hydroxy-L-proline:(acceptor) oxidoreductase (EC 1.5.-.-, 1.5.1.12, 1.5.99.8), encoded by Clo1100_2076.
- H(+) + H(+) + NADH(2-) + (S)-1-pyrroline-5-carboxylate <=> L-proline + NAD(+) in the intracellular. L-Proline:NAD+ 5-oxidoreductase (EC 1.5.1.2, 1.5.99.8), encoded by Clo1100_2076.
- H2O + NAD(+) + L-glutamate <=> H(+) + NADH(2-) + NH4(+) + 2-oxoglutarate in the intracellular. L-glutamate:NAD+ oxidoreductase (deaminating) (EC 1.4.1.2, 1.4.1.3, 1.4.1.4), encoded by Clo1100_0809 or Clo1100_0657 or Clo1100_2310.
- 2-oxoglutarate + 4-hydroxy-L-glutamate(1-) <=> L-glutamate + D-4-hydroxy-2-oxoglutarate in the intracellular. L-erythro-4-hydroxyglutamate:2-oxoglutarate aminotransferase (EC 2.6.1.1, 2.6.1.23), encoded by Clo1100_2310.
- pyruvate + glyoxylate <=> D-4-hydroxy-2-oxoglutarate in the intracellular. D-4-Hydroxy-2-oxoglutarate glyoxylate-lyase (EC 4.1.1.3, 4.1.2.14, 4.1.3.16), encoded by Clo1100_2057 or Clo1100_3848.
- 4-hydroxy-L-glutamate(1-) + oxaloacetate <=> D-4-hydroxy-2-oxoglutarate + D-aspartate(1-) in the intracellular. D-Aspartate:2-oxoglutarate aminotransferase (EC 2.6.1.21), encoded by Clo1100_2310.
- H(+) + CoA + N-acetyl-L-glutamate(2-) <=> acetyl-CoA(4-) + L-glutamate in the intracellular. acetyl-CoA:L-glutamate N-acetyltransferase (EC 2.1.4.1, 2.3.1.1), encoded by Clo1100_2499 or MetaCyc_GJVM_2496_MONOMER.
- L-ornithinium(1+) + N-acetyl-L-glutamate(2-) <=> N(2)-acetyl-L-ornithine zwitterion + L-glutamate in the intracellular. N2-Acetyl-L-ornithine:L-glutamate N-acetyltransferase (EC 2.3.1.35), encoded by Clo1100_2499 or MetaCyc_GJVM_2496_MONOMER.
- H2O + N(2)-acetyl-L-ornithine zwitterion <=> L-ornithinium(1+) + acetate in the intracellular. N2-Acetyl-L-ornithine amidohydrolase (EC 3.5.1.14, 3.5.1.16), encoded by Clo1100_2499.
- H(+) + L-citrulline zwitterion + phosphate <=> L-ornithinium(1+) + carbamoyl phosphate(2-) in the intracellular. Carbamoyl-phosphate:L-ornithine carbamoyltransferase (EC 2.1.3.3), encoded by Clo1100_3684 or MetaCyc_GJVM_3680_MONOMER.
- H2O + L-argininium(1+) <=> L-ornithinium(1+) + urea in the intracellular. L-Arginine amidinohydrolase (EC 3.5.3.1), no gene assigned.
- L-ornithinium(1+) + 2-oxoglutarate <=> L-glutamic 5-semialdehyde zwitterion + L-glutamate in the intracellular. L-Ornithine:2-oxo-acid aminotransferase (EC 2.6.1.13), no gene assigned.
- H(+) + L-gamma-glutamyl phosphate(2-) + NADPH <=> L-glutamic 5-semialdehyde zwitterion + NADP(+) + phosphate in the intracellular. L-glutamate-5-semialdehyde:NADP+ 5-oxidoreductase (phosphorylating) (EC 1.2.1.41), encoded by Clo1100_0613 or MetaCyc_GJVM_612_MONOMER.
- H(+) + H2O + (S)-1-pyrroline-5-carboxylate <=> L-glutamic 5-semialdehyde zwitterion in the intracellular. R03314, no gene assigned.
- 4 H2O + 2 L-citrulline zwitterion + 2 nitric oxide + 3 NADP(+) <=> H(+) + 4 dioxygen + 3 NADPH + 2 L-argininium(1+) in the intracellular. L-Arginine,NADPH:oxygen oxidoreductase (nitric-oxide-forming) (EC 1.14.13.165, 1.14.13.39), encoded by Clo1100_3974.
- L-argininium(1+) + fumarate(2-) <=> (N(omega)-L-arginino)succinate(1-) in the intracellular. 2-(Nomega-L-arginino)succinate arginine-lyase (fumarate-forming) (EC 4.3.2.1), encoded by Clo1100_1027 or MetaCyc_GJVM_1025_MONOMER.
- H(+) + diphosphate(3-) + AMP + (N(omega)-L-arginino)succinate(1-) <=> L-citrulline zwitterion + ATP + L-aspartate(1-) in the intracellular. L-Citrulline:L-aspartate ligase (AMP-forming) (EC 6.3.4.5), encoded by Clo1100_1028 or MetaCyc_GJVM_1026_MONOMER.
- H2O + L-argininium(1+) <=> NH4(+) + L-citrulline zwitterion in the intracellular. L-Arginine iminohydrolase (EC 3.5.3.15, 3.5.3.6), encoded by Clo1100_3974 or MetaCyc_GJVM_3970_MONOMER.
- H(+) + NH4(+) + 4-acetamidobutanal + hydrogen peroxide <=> H(+) + N-acetylputrescinium + H2O + dioxygen in the intracellular. N-Acetylputrescine:oxygen oxidoreductase(deaminating)(flavin-containing) (EC 1.4.3.4), encoded by Clo1100_2102 or MetaCyc_GJVM_2100_MONOMER.
- dioxygen + L-argininium(1+) <=> CO(2) + H2O + 4-guanidiniumylbutanamide(1+) in the intracellular. L-Arginine:oxygen 2-oxidoreductase (decarboxylating) (EC 1.13.12.1), encoded by MetaCyc_GJVM_160_MONOMER or MetaCyc_GJVM_2955_MONOMER.
- H2O + 4-guanidiniumylbutanamide(1+) <=> 4-guanidinobutanoic acid zwitterion + NH4(+) in the intracellular. 4-Guanidinobutanamide amidohydrolase (EC 3.5.1.4), encoded by MetaCyc_GJVM_2489_MONOMER.
- H2O + L-glutamine zwitterion <=> NH4(+) + L-glutamate in the intracellular. L-Glutamine amidohydrolase (EC 1.4.1.13, 1.4.7.1, 3.5.1.2, 3.5.1.38, 4.3.3.6, 6.3.5.4, 6.3.5.5), encoded by Clo1100_0792 or Clo1100_0801 or Clo1100_1596 or MetaCyc_GJVM_591_MONOMER or MetaCyc_GJVM_656_MONOMER or MetaCyc_GJVM_788_MONOMER or MetaCyc_GJVM_794_MONOMER or MetaCyc_GJVM_795_MONOMER or MetaCyc_GJVM_798_MONOMER or MetaCyc_GJVM_1676_MONOMER or MetaCyc_GJVM_1677_MONOMER or MetaCyc_GJVM_3678_MONOMER or MetaCyc_GJVM_3679_MONOMER.
- ATP + L-glutamate <=> L-gamma-glutamyl phosphate(2-) + ADP in the intracellular. ATP:L-glutamate 5-phosphotransferase (EC 2.7.2.11), encoded by Clo1100_3623 or MetaCyc_GJVM_3619_MONOMER.
- putrescine + 2-oxoglutarate <=> 4-ammoniobutanal + L-glutamate in the intracellular. putrescine:2-oxoglutarate aminotransferase (EC 2.6.1.29, 2.6.1.82), encoded by Clo1100_2148.
- 2 H2O + (S)-1-pyrroline-5-carboxylate + NAD(+) <=> H(+) + NADH(2-) + L-glutamate in the intracellular. (S)-1-pyrroline-5-carboxylate:NAD+ oxidoreductase (EC 1.5.1.-, 1.5.1.12), no gene assigned.
- N(2)-succinyl-L-ornithinate(1-) + 2-oxoglutarate <=> N-succinyl-L-glutamic 5-semialdehyde(2-) + L-glutamate in the intracellular. N2-succinyl-L-ornithine:2-oxoglutarate 5-aminotransferase (EC 2.6.1.81), encoded by MetaCyc_GJVM_3677_MONOMER.
- 2 H(+) + NADH(2-) + 4-acetamidobutanoate <=> 4-acetamidobutanal + H2O + NAD(+) in the intracellular. N4-Acetylaminobutanal:NAD+ oxidoreductase (EC 1.2.1.3), encoded by MetaCyc_GJVM_595_MONOMER.
- 3 H(+) + carbamoyl phosphate(2-) + 2 ADP + phosphate <=> CO(2) + NH4(+) + H2O + 2 ATP in the intracellular. Carbon-dioxide:ammonia ligase (ADP-forming,carbamate-phosphorylating) (EC 6.3.4.16), encoded by MetaCyc_GJVM_1676_MONOMER or MetaCyc_GJVM_1677_MONOMER or MetaCyc_GJVM_3678_MONOMER or MetaCyc_GJVM_3679_MONOMER.
- H(+) + L-argininium(1+) <=> CO(2) + agmatinium(2+) in the intracellular. L-arginine carboxy-lyase (agmatine-forming) (EC 4.1.1.19), encoded by Clo1100_2957 or MetaCyc_GJVM_160_MONOMER or MetaCyc_GJVM_2955_MONOMER.
- H2O + agmatinium(2+) <=> urea + putrescine in the intracellular. Agmatine amidinohydrolase (EC 3.5.3.11), encoded by Clo1100_0805 or MetaCyc_GJVM_803_MONOMER.
- H(+) + L-ornithinium(1+) <=> putrescine + CO(2) in the intracellular. L-ornithine carboxy-lyase (putrescine-forming) (EC 4.1.1.17), encoded by MetaCyc_GJVM_160_MONOMER.
- H(+) + carboxyspermidine <=> spermidine(3+) + CO(2) in the intracellular. carboxyspermidine carboxy-lyase (spermidine-forming) (EC 4.1.1.-, 4.1.1.96), encoded by Clo1100_2948.
- H(+) + carboxynorspermidine <=> CO(2) + bis(3-azaniumylpropyl)azanium in the intracellular. carboxynorspermidine carboxy-lyase (norspermidine-forming) (EC 4.1.1.-, 4.1.1.96), encoded by Clo1100_2948 or MetaCyc_GJVM_2946_MONOMER.
- 2 H(+) + carbamoyl phosphate(2-) + ADP <=> CO(2) + NH4(+) + ATP in the intracellular. ATP:carbamate phosphotransferase (EC 2.7.2.2), no gene assigned.
- H(+) + N(omega)-phosphonato-L-arginine + ADP <=> ATP + L-argininium(1+) in the intracellular. ATP:L-arginine Nomega-phosphotransferase (EC 2.7.3.3), encoded by MetaCyc_GJVM_357_MONOMER.
- H(+) + AH2 + (S)-1-pyrroline-5-carboxylate <=> L-proline + an oxidized electron acceptor in the intracellular. L-proline:(acceptor) oxidoreductase (EC 1.5.99.8), encoded by Clo1100_2076.
- ATP + N-acetyl-L-glutamate(2-) <=> N-acetyl-L-gamma-glutamyl phosphate(3-) + ADP in the intracellular. ATP:N-acetyl-L-glutamate 5-phosphotransferase (EC 2.7.2.8), encoded by Clo1100_3680 or MetaCyc_GJVM_3676_MONOMER.

Genes: Clo1100_1028, MetaCyc_GJVM_1026_MONOMER, Clo1100_1027, MetaCyc_GJVM_1025_MONOMER, Clo1100_0809, Clo1100_0657, Clo1100_2310, MetaCyc_GJVM_807_MONOMER, MetaCyc_GJVM_656_MONOMER, MetaCyc_GJVM_794_MONOMER, MetaCyc_GJVM_795_MONOMER, MetaCyc_GJVM_798_MONOMER, Clo1100_0792, Clo1100_0801, Clo1100_1596, MetaCyc_GJVM_790_MONOMER, MetaCyc_GJVM_799_MONOMER, MetaCyc_GJVM_1594_MONOMER, Clo1100_3684, MetaCyc_GJVM_3680_MONOMER, Clo1100_2499, MetaCyc_GJVM_2496_MONOMER, Clo1100_3680, MetaCyc_GJVM_3676_MONOMER, Clo1100_3679, MetaCyc_GJVM_3675_MONOMER, Clo1100_3681, MetaCyc_GJVM_2146_MONOMER, MetaCyc_GJVM_3677_MONOMER, Clo1100_2076, MetaCyc_GJVM_2074_MONOMER, Clo1100_2057, Clo1100_3848, Clo1100_2957, MetaCyc_GJVM_160_MONOMER, MetaCyc_GJVM_2955_MONOMER, Clo1100_0805, MetaCyc_GJVM_803_MONOMER, Clo1100_3623, MetaCyc_GJVM_3619_MONOMER, Clo1100_0613, MetaCyc_GJVM_612_MONOMER, Clo1100_2148, Clo1100_2102, MetaCyc_GJVM_2100_MONOMER, Clo1100_3974, MetaCyc_GJVM_3970_MONOMER, Clo1100_2948, MetaCyc_GJVM_2946_MONOMER, MetaCyc_GJVM_591_MONOMER, MetaCyc_GJVM_788_MONOMER, MetaCyc_GJVM_1676_MONOMER, MetaCyc_GJVM_1677_MONOMER, MetaCyc_GJVM_3678_MONOMER, MetaCyc_GJVM_3679_MONOMER, MetaCyc_GJVM_2489_MONOMER, MetaCyc_GJVM_595_MONOMER, MetaCyc_GJVM_357_MONOMER